Lactobacillus reuteri strain 103b (Tjmoutinho/Lactobacillus): Porphyrin and chlorophyll metabolism
Organism: Limosilactobacillus reuteri
22 reactions and 12 genes.
The model file names no subsystems; reactions are grouped by the subsystem or pathway that their identifiers have in BiGG, VMH, KEGG or MetaCyc, so a group may be only a fragment of its pathway.

1. 5-aminolevulinate hydro-lyase (adding 5-aminolevulinate and cyclizing; porphobilinogen-forming) (rxn00029_c), EC 4.2.1.24
   2 5-Aminolevulinate => 2 H2O + H+ + Porphobilinogen  (cytosol)
   Genes: 1598_._347_._peg_._1151

2. porphobilinogen:(4-[2-carboxyethyl]-3-[carboxymethyl]pyrrol-2-yl)methyltransferase (hydrolysing) (rxn00060_c), EC 2.5.1.61, 4.3.1.8
   H2O + 4 Porphobilinogen => 4 NH3 + Hydroxymethylbilane  (cytosol)
   Genes: 1598_._347_._peg_._1152

3. Hydroxymethylbilane hydro-lyase(cyclizing) (rxn02264_c), EC 4.2.1.75
   Hydroxymethylbilane <=> H2O + UroporphyrinogenIII  (cytosol)
   Genes: 1598_._347_._peg_._1162

4. L-threonine-O-3-phosphate carboxy-lyase (rxn04385_c), EC 4.1.1.81
   H+ + L-Threonine phosphate => CO2 + (R)-1-Aminopropan-2-yl phosphate  (cytosol)
   Genes: 1598_._347_._peg_._1173

5. adenosylcobyric acid:(R)-1-aminopropan-2-yl phosphate ligase (rxn04384_c), EC 6.3.1.10
   ATP + (R)-1-Aminopropan-2-yl phosphate + Adenosylcobyric acid <=> ADP + Phosphate + H+ + Adenosyl cobinamide phosphate  (cytosol)
   Genes: 1598_._347_._peg_._1171

6. Adenosyl cobinamide kinase (rxn03536_c), EC 2.7.1.156
   ATP + Adenosyl cobinamide <=> ADP + H+ + Adenosyl cobinamide phosphate  (cytosol)
   Genes: 1598_._347_._peg_._1290

7. rxn04413 (rxn04413_c), EC 2.7.1.156
   GTP + Adenosyl cobinamide <=> GDP + H+ + Adenosyl cobinamide phosphate  (cytosol)
   Genes: 1598_._347_._peg_._1290

8. Adenosyl cobinamide phosphate guanyltransferase (rxn03537_c), EC 2.7.7.62
   GTP + Adenosyl cobinamide phosphate => PPi + H+ + Adenosylcobinamide-GDP  (cytosol)

9. Adenosylcobalamin 5'-phosphate synthase (rxn03538_c), EC 2.7.8.26
   alpha-Ribazole + Adenosylcobinamide-GDP <=> H+ + GMP + Calomide  (cytosol)
   Genes: 1598_._347_._peg_._1148

10. adenosylcobyric acid synthase (glutamine-hydrolysing) (rxn03540_c), EC 6.3.5.10
   4 H2O + 4 ATP + 4 L-Glutamine + Adenosyl cobyrinate diamide <=> 4 ADP + 4 Phosphate + 4 L-Glutamate + 4 H+ + Adenosylcobyric acid  (cytosol)
   Genes: 1598_._347_._peg_._1155

11. L-Glutamate:tRNA(Glu) ligase (AMP-forming) (rxn06937_c), EC 6.1.1.17, 6.1.1.24
   ATP + L-Glutamate + tRNA-Glu => PPi + AMP + H+ + L-Glutamyl-tRNA-Glu  (cytosol)
   Genes: 1598_._347_._peg_._985

12. L-glutamate-semialdehyde: NADP+ oxidoreductase(L-glutamyl-tRNA(Glu)-forming) (rxn06591_c), EC 1.2.1.70
   NADPH + H+ + L-Glutamyl-tRNA-Glu <=> NADP + L-Glutamate1-semialdehyde + tRNA-Glu  (cytosol)
   Genes: 1598_._347_._peg_._1153

13. adenosylcobyric acid:(R)-1-aminopropan-2-ol ligase (ADP-forming) (rxn05054_c), EC 6.3.1.10
   ATP + 1-Aminopropan-2-ol + Adenosylcobyric acid <=> ADP + Phosphate + H+ + Adenosyl cobinamide  (cytosol)
   Genes: 1598_._347_._peg_._1171

14. Nicotinate-nucleotide:dimethylbenzimidazole phospho-D-ribosyltransferase (rxn02897_c), EC 2.4.2.21
   Nicotinate ribonucleotide + Dimethylbenzimidazole <=> H+ + Niacin + alpha-Ribazole 5'-phosphate  (cytosol)
   Genes: 1598_._347_._peg_._1145

15. alpha-ribazole 5-phosphate phosphatase (rxn03150_c), EC 3.1.3.73
   H2O + alpha-Ribazole 5'-phosphate => Phosphate + alpha-Ribazole  (cytosol)

16. protoheme ferro-lyase (protoporphyrin-forming) (rxn00224_c), EC 4.99.1.1
   Protoporphyrin + Fe2+ <=> Heme + 2 H+  (cytosol)
   Genes: 1598_._347_._peg_._1058

17. S-Adenosyl-L-methionine:uroporphyrin-III C-methyltransferase (rxn02774_c), EC 1.3.1.76
   NAD + Precorrin 2 => NADH + 2 H+ + Sirohydrochlorin  (cytosol)

18. S-Adenosyl-L-methionine:uroporphyrin-III C-methyltransferase (rxn02056_c), EC 4.99.1.4
   Sirohydrochlorin + Fe2+ => 2 H+ + Siroheme  (cytosol)

19. ATP:cobinamide Cobeta-adenosyltransferase (rxn05029_c), EC 2.5.1.17
   ATP + H+ + Cobinamide => Triphosphate + Adenosyl cobinamide  (cytosol)

20. Protoporphyrinogen-IX:oxygen oxidoreductase (rxn02304_c), EC 1.3.3.4
   6 H2O + 2 Protoporphyrin => 3 O2 + 2 ProtoporphyrinogenIX  (cytosol)

21. Coproporphyrinogen:oxygen oxidoreductase(decarboxylating) (rxn02303_c), EC 1.3.3.3
   2 H2O + 2 CO2 + ProtoporphyrinogenIX => O2 + 2 H+ + CoproporphyrinogenIII  (cytosol)

22. Uroporphyrinogen-III carboxy-lyase (rxn02288_c), EC 4.1.1.37
   4 CO2 + CoproporphyrinogenIII => 4 H+ + UroporphyrinogenIII  (cytosol)